Pathway: Biosynthesis of cofactors - Andreesenella acetica
KEGG pathway cace01240
Organism: Andreesenella acetica (Prokaryotes > Bacteria > Clostridia > Andreesenella)
Projected from a reference pathway through KEGG orthologs, so not all of it need apply to this organism.
Class: Pathway map

Cobalamin biosynthesis, anaerobic, uroporphyrinogen III => sirohydrochlorin => cobyrinate a,c-diamide (module M00924, complete in this genome)
Step 1: Uroporphyrinogen III => Precorrin 2. 2 S-Adenosyl-L-methionine + Uroporphyrinogen III <=> 2 S-Adenosyl-L-homocysteine + Precorrin 2 (R03194, EC 2.1.1.107). Catalysed by uroporphyrinogen III methyltransferase / synthase: hemD (CACET_c00500).
Step 2: Precorrin 2 => Sirohydrochlorin. Precorrin 2 + NAD+ <=> Sirohydrochlorin + NADH + H+ (R03947, EC 1.3.1.76). Catalysed by precorrin-2 dehydrogenase: cysG (CACET_c00480).
Step 3: Sirohydrochlorin => Cobalt-sirohydrochlorin. Sirohydrochlorin + Cobalt ion <=> Cobalt-sirohydrochlorin + 2 H+ (R05807, EC 4.99.1.3). Catalysed by sirohydrochlorin cobaltochelatase: cbiX (CACET_c00460).
Step 4: Cobalt-sirohydrochlorin => Cobalt-factor III. Cobalt-sirohydrochlorin + S-Adenosyl-L-methionine <=> Cobalt-factor III + S-Adenosyl-L-homocysteine (R05808, EC 2.1.1.151). Catalysed by precorrin-2/cobalt-factor-2 C20-methyltransferase: cbiL (CACET_c00610).
Step 5: Cobalt-factor III => Cobalt-precorrin 4. S-Adenosyl-L-methionine + Cobalt-factor III + Reduced acceptor <=> S-Adenosyl-L-homocysteine + Cobalt-precorrin 4 + Acceptor (R11580, EC 2.1.1.272). Catalysed by precorrin-3B C17-methyltransferase / cobalt-factor III methyltransferase: cbiH (CACET_c00640).
Step 6: Cobalt-precorrin 4 => Cobalt-precorrin 5A. Cobalt-precorrin 4 + S-Adenosyl-L-methionine <=> Cobalt-precorrin 5A + S-Adenosyl-L-homocysteine (R05810, EC 2.1.1.271). Catalysed by precorrin-4/cobalt-precorrin-4 C11-methyltransferase: cbiF (CACET_c00620).
Step 7: Cobalt-precorrin 5A => Cobalt-precorrin 5B. Cobalt-precorrin 5A + H2O <=> Cobalt-precorrin 5B + Acetaldehyde (R07772, EC 3.7.1.12). Catalysed by cobalt-precorrin 5A hydrolase: cbiG (CACET_c00630).
Step 8: Cobalt-precorrin 5B => Cobalt-precorrin 6. Cobalt-precorrin 5B + S-Adenosyl-L-methionine <=> Cobalt-precorrin 6 + S-Adenosyl-L-homocysteine (R07773, EC 2.1.1.195). Catalysed by cobalt-precorrin-5B (C1)-methyltransferase: cbiD (CACET_c00580).
Step 9: Cobalt-precorrin 6 => Cobalt-dihydro-precorrin 6. Cobalt-precorrin 6 + NADH + H+ <=> Cobalt-dihydro-precorrin 6 + NAD+ (R05812, EC 1.3.1.106). Catalysed by precorrin-6A/cobalt-precorrin-6A reductase: cbiJ (CACET_c00650).
Step 10: Cobalt-dihydro-precorrin 6 => Cobalt-precorrin 7. Cobalt-dihydro-precorrin 6 + S-Adenosyl-L-methionine <=> Cobalt-precorrin 7 + S-Adenosyl-L-homocysteine + CO2 (R07774, EC 2.1.1.196). Catalysed by cobalt-precorrin-6B (C15)-methyltransferase: cbiT (CACET_c00600).
Step 11: Cobalt-precorrin 7 => Cobalt-precorrin 8. Cobalt-precorrin 7 + S-Adenosyl-L-methionine <=> Cobalt-precorrin 8 + S-Adenosyl-L-homocysteine (R07775, EC 2.1.1.289). Catalysed by cobalt-precorrin-7 (C5)-methyltransferase: cbiE (CACET_c00590).
Step 12: Cobalt-precorrin 8 <=> Cobyrinate (R05814, EC 5.4.99.60). Catalysed by precorrin-8X/cobalt-precorrin-8 methylmutase: cbiC (CACET_c00570).
Step 13: Cobyrinate => Cob(II)yrinate a,c diamide. Cobyrinate + 2 L-Glutamine + 2 ATP + 2 H2O <=> Cob(II)yrinate a,c diamide + 2 L-Glutamate + 2 ADP + 2 Orthophosphate (R05815, EC 6.3.5.11). Catalysed by cobyrinic acid a,c-diamide synthase: cobB (CACET_c00530).

Cobalamin biosynthesis, cobyrinate a,c-diamide => cobalamin (module M00122, complete in this genome)
Step 1: Cob(II)yrinate a,c diamide => Adenosyl cobyrinate a,c diamide. 2 ATP + 2 Cob(II)yrinate a,c diamide + [Reduced NADPH---hemoprotein reductase] <=> 2 Triphosphate + 2 Adenosyl cobyrinate a,c diamide + [Oxidized NADPH---hemoprotein reductase] (R12184, EC 2.5.1.17). Catalysed by cob(I)alamin adenosyltransferase: yvqK (CACET_c21970); cob(I)alamin adenosyltransferase: cobO (CACET_c09560).
Step 2: Adenosyl cobyrinate a,c diamide => Adenosyl cobyrinate hexaamide. Adenosyl cobyrinate a,c diamide + 4 L-Glutamine + 4 ATP + 4 H2O <=> Adenosyl cobyrinate hexaamide + 4 L-Glutamate + 4 Orthophosphate + 4 ADP (R05225, EC 6.3.5.10). Catalysed by adenosylcobyric acid synthase: cobQ (CACET_c09620).
Step 3: Adenosyl cobyrinate hexaamide => Adenosyl cobinamide. ATP + Adenosyl cobyrinate hexaamide + (R)-1-Aminopropan-2-ol <=> ADP + Orthophosphate + Adenosyl cobinamide (R07302, EC 6.3.1.10). Catalysed by adenosylcobinamide-phosphate synthase: cobD (CACET_c09630).
Step 4: Adenosyl cobinamide => Adenosyl cobinamide phosphate. Adenosyl cobinamide + ATP <=> Adenosyl cobinamide phosphate + ADP (R05221, EC 2.7.1.156). Catalysed by adenosylcobinamide kinase / adenosylcobinamide-phosphate guanylyltransferase: cobU (CACET_c09550). Alternatively: Adenosyl cobinamide + GTP <=> Adenosyl cobinamide phosphate + GDP (R06558, EC 2.7.1.156). Catalysed by adenosylcobinamide kinase / adenosylcobinamide-phosphate guanylyltransferase: cobU.
- Alternative to steps 3-4: Adenosyl cobyrinate hexaamide => Adenosyl cobinamide phosphate. Adenosyl cobyrinate hexaamide + D-1-Aminopropan-2-ol O-phosphate + ATP <=> Adenosyl cobinamide phosphate + ADP + Orthophosphate (R06529, EC 6.3.1.10). Catalysed by adenosylcobinamide-phosphate synthase: cobD.
Step 5: Adenosyl cobinamide phosphate => Adenosine-GDP-cobinamide. Adenosyl cobinamide phosphate + GTP <=> Adenosine-GDP-cobinamide + Diphosphate (R05222, EC 2.7.7.62). Catalysed by adenosylcobinamide kinase / adenosylcobinamide-phosphate guanylyltransferase: cobU.
Step 6: New starting compound: Dimethylbenzimidazole => N1-(5-Phospho-alpha-D-ribosyl)-5,6-dimethylbenzimidazole. Nicotinate D-ribonucleotide + Dimethylbenzimidazole <=> Nicotinate + N1-(5-Phospho-alpha-D-ribosyl)-5,6-dimethylbenzimidazole + H+ (R04148, EC 2.4.2.21). Catalysed by nicotinate-nucleotide--dimethylbenzimidazole phosphoribosyltransferase: cobT (CACET_c19190).
Step 7: N1-(5-Phospho-alpha-D-ribosyl)-5,6-dimethylbenzimidazole => alpha-Ribazole. N1-(5-Phospho-alpha-D-ribosyl)-5,6-dimethylbenzimidazole + H2O <=> alpha-Ribazole + Orthophosphate (R04594, EC 3.1.3.73). Catalysed by alpha-ribazole phosphatase: cobC (CACET_c09580).
Step 8: Adenosine-GDP-cobinamide + alpha-Ribazole => Cobamide coenzyme. Cobamide coenzyme + GMP <=> Adenosine-GDP-cobinamide + alpha-Ribazole (R05223, EC 2.7.8.26). Catalysed by adenosylcobinamide-GDP ribazoletransferase: cobS (CACET_c09570).

De novo pyrimidine biosynthesis, glutamine (+ PRPP) => UMP (module M00051, complete in this genome)
Step 1: L-Glutamine => Carbamoyl phosphate. 2 ATP + L-Glutamine + HCO3- + H2O <=> 2 ADP + Orthophosphate + L-Glutamate + Carbamoyl phosphate (R00575, EC 6.3.5.5). Catalysed by carbamoyl-phosphate synthase large subunit: carB1 (CACET_c06650), carB2 (CACET_c13490), carB3 (CACET_c33490); carbamoyl-phosphate synthase small subunit: carA1 (CACET_c06640), carA2 (CACET_c33500).
Step 2: Carbamoyl phosphate => N-Carbamoyl-L-aspartate. Carbamoyl phosphate + L-Aspartate <=> Orthophosphate + N-Carbamoyl-L-aspartate (R01397, EC 2.1.3.2). Catalysed by aspartate carbamoyltransferase catalytic subunit: pyrB (CACET_c05750); aspartate carbamoyltransferase regulatory subunit: pyrI (CACET_c05740).
Step 3: N-Carbamoyl-L-aspartate => (S)-Dihydroorotate. (S)-Dihydroorotate + H2O <=> N-Carbamoyl-L-aspartate (R01993, EC 3.5.2.3). Catalysed by dihydroorotase: pyrC (CACET_c33520).
Step 4: (S)-Dihydroorotate => Orotate. (S)-Dihydroorotate + NAD+ <=> Orotate + H+ + NADH (R01869, EC 1.3.1.14). Catalysed by dihydroorotate dehydrogenase electron transfer subunit: pyrK (CACET_c33480); dihydroorotate dehydrogenase (NAD+) catalytic subunit: pyrD (CACET_c33470).
Step 5: Orotate + 5-Phospho-alpha-D-ribose 1-diphosphate => Orotidine 5'-phosphate. Orotidine 5'-phosphate + Diphosphate <=> Orotate + 5-Phospho-alpha-D-ribose 1-diphosphate (R01870, EC 2.4.2.10). Catalysed by orotate phosphoribosyltransferase: pyrE (CACET_c33460).
Step 6: Orotidine 5'-phosphate => UMP. Orotidine 5'-phosphate <=> UMP + CO2 (R00965, EC 4.1.1.23). Catalysed by orotidine-5'-phosphate decarboxylase: pyrF (CACET_c33510).

NAD biosynthesis, aspartate => quinolinate => NAD (module M00115, complete in this genome)
Step 1: L-Aspartate => Iminoaspartate. L-Aspartate + Oxygen <=> Iminoaspartate + Hydrogen peroxide (R00481, EC 1.4.3.16). Catalysed by L-aspartate oxidase: nadB (CACET_c00160).
Step 2: Iminoaspartate => Quinolinate. Quinolinate + 2 H2O + Orthophosphate <=> Iminoaspartate + Glycerone phosphate (R04292, EC 2.5.1.72). Catalysed by quinolinate synthase: nadA (CACET_c00150).
Step 3: Quinolinate => Nicotinate D-ribonucleotide. Nicotinate D-ribonucleotide + Diphosphate + CO2 <=> Quinolinate + 5-Phospho-alpha-D-ribose 1-diphosphate (R03348, EC 2.4.2.19). Catalysed by nicotinate-nucleotide pyrophosphorylase (carboxylating): nadC (CACET_c00170).
Step 4: Nicotinate D-ribonucleotide => Deamino-NAD+. ATP + Nicotinate D-ribonucleotide <=> Diphosphate + Deamino-NAD+ (R03005, EC 2.7.7.18). Catalysed by nicotinate-nucleotide adenylyltransferase: nadD (CACET_c16620).
Step 5: Deamino-NAD+ => NAD+. ATP + Deamino-NAD+ + Ammonia <=> AMP + Diphosphate + NAD+ (R00189, EC 6.3.1.5). Catalysed by NAD+ synthase: nadE1 (CACET_c16130). Alternatively: ATP + Deamino-NAD+ + L-Glutamine + H2O <=> AMP + Diphosphate + NAD+ + L-Glutamate (R00257, EC 6.3.5.1). Catalysed by NAD+ synthase (glutamine-hydrolysing): nadE2 (CACET_c28700).

Coenzyme A biosynthesis, pantothenate => CoA (module M00120, complete in this genome)
Step 1: Pantothenate => D-4'-Phosphopantothenate. ATP + Pantothenate <=> ADP + D-4'-Phosphopantothenate (R03018, EC 2.7.1.33). Catalysed by type III pantothenate kinase: coaX (CACET_c36730).
Step 2: D-4'-Phosphopantothenate => (R)-4'-Phosphopantothenoyl-L-cysteine. CTP + D-4'-Phosphopantothenate + L-Cysteine <=> CMP + Diphosphate + (R)-4'-Phosphopantothenoyl-L-cysteine (R04231, EC 6.3.2.5). Catalysed by phosphopantothenoylcysteine decarboxylase / phosphopantothenate---cysteine ligase: coaBC (CACET_c20960).
Step 3: (R)-4'-Phosphopantothenoyl-L-cysteine => Pantetheine 4'-phosphate. (R)-4'-Phosphopantothenoyl-L-cysteine <=> Pantetheine 4'-phosphate + CO2 (R03269, EC 4.1.1.36). Catalysed by phosphopantothenoylcysteine decarboxylase / phosphopantothenate---cysteine ligase: coaBC.
Step 4: Pantetheine 4'-phosphate => Dephospho-CoA. ATP + Pantetheine 4'-phosphate <=> Diphosphate + Dephospho-CoA (R03035, EC 2.7.7.3). Catalysed by pantetheine-phosphate adenylyltransferase: coaD (CACET_c20750).
Step 5: Dephospho-CoA => CoA. ATP + Dephospho-CoA <=> ADP + CoA (R00130, EC 2.7.1.24). Catalysed by dephospho-CoA kinase: coaE (CACET_c14600).

Biotin biosynthesis, pimeloyl-ACP/CoA => biotin (module M00123, complete in this genome)
Step 1: Pimeloyl-[acyl-carrier protein] => 8-Amino-7-oxononanoate. Pimeloyl-[acyl-carrier protein] + L-Alanine <=> 8-Amino-7-oxononanoate + Acyl-carrier protein + CO2 (R10124, EC 2.3.1.47). Catalysed by 8-amino-7-oxononanoate synthase: bioF (CACET_c13460).
Step 2: New starting compound: Pimeloyl-CoA => 8-Amino-7-oxononanoate. Pimeloyl-CoA + L-Alanine <=> 8-Amino-7-oxononanoate + CoA + CO2 (R03210, EC 2.3.1.47). Catalysed by 8-amino-7-oxononanoate synthase: bioF.
Step 3: 8-Amino-7-oxononanoate => 7,8-Diaminononanoate. S-Adenosyl-L-methionine + 8-Amino-7-oxononanoate <=> S-Adenosyl-4-methylthio-2-oxobutanoate + 7,8-Diaminononanoate (R03231, EC 2.6.1.62). Catalysed by adenosylmethionine---8-amino-7-oxononanoate aminotransferase: bioA (CACET_c13480).
Step 4: 7,8-Diaminononanoate => Dethiobiotin. ATP + 7,8-Diaminononanoate + CO2 <=> ADP + Orthophosphate + Dethiobiotin (R03182, EC 6.3.3.3). Catalysed by dethiobiotin synthetase: bioD (CACET_c13470).
Step 5: Dethiobiotin => Biotin. Dethiobiotin + Sulfur donor + 2 S-Adenosyl-L-methionine + 2 e- + 2 H+ <=> Biotin + 2 L-Methionine + 2 5'-Deoxyadenosine (R01078, EC 2.8.1.6). Catalysed by biotin synthase: bioB1 (CACET_c13430), bioB2 (CACET_c17130).

C1-unit interconversion, prokaryotes (module M00140, complete in this genome)
Step 1: Tetrahydrofolate => 5,10-Methylenetetrahydrofolate. 5,10-Methylenetetrahydrofolate + Glycine + H2O <=> Tetrahydrofolate + L-Serine (R00945, EC 2.1.2.1). Catalysed by glycine hydroxymethyltransferase: glyA1 (CACET_c17460), glyA2 (CACET_c38010).
Step 2: 5,10-Methylenetetrahydrofolate <=> 5,10-Methenyltetrahydrofolate. 5,10-Methylenetetrahydrofolate + NADP+ <=> 5,10-Methenyltetrahydrofolate + NADPH (R01220, EC 1.5.1.5). Catalysed by methylenetetrahydrofolate dehydrogenase (NADP+) / methenyltetrahydrofolate cyclohydrolase: folD (CACET_c10240).
Step 3: 5,10-Methenyltetrahydrofolate <=> 10-Formyltetrahydrofolate. 5,10-Methenyltetrahydrofolate + H2O <=> 10-Formyltetrahydrofolate + H+ (R01655, EC 3.5.4.9). Catalysed by methylenetetrahydrofolate dehydrogenase (NADP+) / methenyltetrahydrofolate cyclohydrolase: folD; methenyltetrahydrofolate cyclohydrolase: fchA (CACET_c10230), CACET_c32530.
Step 4: 10-Formyltetrahydrofolate => Tetrahydrofolate. Tetrahydrofolate + Formate + ATP <=> ADP + Orthophosphate + 10-Formyltetrahydrofolate (R00943, EC 6.3.4.3). Catalysed by formate--tetrahydrofolate ligase: fhs (CACET_c10220).

Lipoic acid biosynthesis, plants and bacteria, octanoyl-ACP => dihydrolipoyl-E2/H (module M00881, complete in this genome)
Step 1: Octanoyl-[acp] => [Lipoyl-carrier protein E2]-N6-octanoyl-L-lysine. Octanoyl-[acp] + Lipoyl-carrier protein E2 <=> [Lipoyl-carrier protein E2]-N6-octanoyl-L-lysine + Acyl-carrier protein (R12427, EC 2.3.1.181). Catalysed by lipoyl(octanoyl) transferase: lipB1 (CACET_c04930), lipB2 (CACET_c10410).
Step 2: [Lipoyl-carrier protein E2]-N6-octanoyl-L-lysine => Enzyme N6-(dihydrolipoyl)lysine. [Lipoyl-carrier protein E2]-N6-octanoyl-L-lysine + [Fe-S] cluster scaffold protein carrying a [4Fe-4S]2+ cluster + 2 S-Adenosyl-L-methionine + 2 Reduced [2Fe-2S] ferredoxin + 8 H+ <=> Enzyme N6-(dihydrolipoyl)lysine + [Fe-S] cluster scaffold protein + 2 Hydrogen sulfide + 4 Fe2+ + 2 L-Methionine + 2 5'-Deoxyadenosine + 2 Oxidized [2Fe-2S] ferredoxin (R12423, EC 2.8.1.8). Catalysed by lipoyl synthase: lipA1 (CACET_c04940), lipA2 (CACET_c10420).
Step 3: From the substrate of step 1: Octanoyl-[acp] => [Glycine cleavage system H]-N6-octanoyl-L-lysine. Octanoyl-[acp] + Glycine cleavage system H <=> [Glycine cleavage system H]-N6-octanoyl-L-lysine + Acyl-carrier protein (R12428, EC 2.3.1.181). Catalysed by lipoyl(octanoyl) transferase: lipB1, lipB2.
Step 4: [Glycine cleavage system H]-N6-octanoyl-L-lysine => Dihydrolipoylprotein. [Glycine cleavage system H]-N6-octanoyl-L-lysine + [Fe-S] cluster scaffold protein carrying a [4Fe-4S]2+ cluster + 2 S-Adenosyl-L-methionine + 2 Reduced [2Fe-2S] ferredoxin + 8 H+ <=> Dihydrolipoylprotein + [Fe-S] cluster scaffold protein + 2 Hydrogen sulfide + 4 Fe2+ + 2 L-Methionine + 2 5'-Deoxyadenosine + 2 Oxidized [2Fe-2S] ferredoxin (R12424, EC 2.8.1.8). Catalysed by lipoyl synthase: lipA1, lipA2.

Heme biosynthesis, archaea, siroheme => heme (module M00847, complete in this genome)
Step 1: Siroheme => 12,18-Didecarboxysiroheme. Siroheme <=> 12,18-Didecarboxysiroheme + 2 CO2 (R12000, EC 4.1.1.111). Catalysed by siroheme decarboxylase: CACET_c33610, CACET_c33620.
Step 2: 12,18-Didecarboxysiroheme <=> Fe-coproporphyrin III (R12001). Catalysed by Fe-coproporphyrin III synthase: nirJ1 (CACET_c33640).
Step 3: Fe-coproporphyrin III => Heme. Fe-coproporphyrin III + 2 S-Adenosyl-L-methionine <=> Heme + 2 CO2 + 2 5'-Deoxyadenosine + 2 L-Methionine (R12002, EC 1.3.98.6). Catalysed by AdoMet-dependent heme synthase: nirJ2 (CACET_c33630).

Riboflavin biosynthesis, plants and bacteria, GTP => riboflavin/FMN/FAD (module M00125, partly present)
Step 1: GTP => 2,5-Diamino-6-(5-phospho-D-ribosylamino)pyrimidin-4(3H)-one. GTP + 4 H2O <=> Formate + 2,5-Diamino-6-(5-phospho-D-ribosylamino)pyrimidin-4(3H)-one + 2 Orthophosphate (R00425, EC 3.5.4.25). Catalysed by 3,4-dihydroxy 2-butanone 4-phosphate synthase / GTP cyclohydrolase II: ribBA (CACET_c35190).
Step 2: 2,5-Diamino-6-(5-phospho-D-ribosylamino)pyrimidin-4(3H)-one => 5-Amino-6-(5'-phosphoribosylamino)uracil. 2,5-Diamino-6-(5-phospho-D-ribosylamino)pyrimidin-4(3H)-one + H2O <=> 5-Amino-6-(5'-phosphoribosylamino)uracil + Ammonia (R03459, EC 3.5.4.26). Catalysed by diaminohydroxyphosphoribosylaminopyrimidine deaminase / 5-amino-6-(5-phosphoribosylamino)uracil reductase: ribD (CACET_c35210).
Step 3: 5-Amino-6-(5'-phosphoribosylamino)uracil => 5-Amino-6-(5'-phospho-D-ribitylamino)uracil. 5-Amino-6-(5'-phospho-D-ribitylamino)uracil + NADP+ <=> 5-Amino-6-(5'-phosphoribosylamino)uracil + NADPH + H+ (R03458, EC 1.1.1.193). Catalysed by diaminohydroxyphosphoribosylaminopyrimidine deaminase / 5-amino-6-(5-phosphoribosylamino)uracil reductase: ribD.
Step 4: 5-Amino-6-(5'-phospho-D-ribitylamino)uracil => 5-Amino-6-(1-D-ribitylamino)uracil. Reaction R07280. No gene is listed for this step.
Step 5: New starting compound: D-Ribulose 5-phosphate => L-3,4-Dihydroxybutan-2-one 4-phosphate. D-Ribulose 5-phosphate <=> L-3,4-Dihydroxybutan-2-one 4-phosphate + Formate (R07281, EC 4.1.99.12). Catalysed by 3,4-dihydroxy 2-butanone 4-phosphate synthase / GTP cyclohydrolase II: ribBA.
Step 6: 5-Amino-6-(1-D-ribitylamino)uracil + L-3,4-Dihydroxybutan-2-one 4-phosphate => 6,7-Dimethyl-8-(D-ribityl)lumazine. 5-Amino-6-(1-D-ribitylamino)uracil + L-3,4-Dihydroxybutan-2-one 4-phosphate <=> 6,7-Dimethyl-8-(D-ribityl)lumazine + 2 H2O + Orthophosphate (R04457, EC 2.5.1.78). Catalysed by 6,7-dimethyl-8-ribityllumazine synthase: ribH (CACET_c35180).
Step 7: 6,7-Dimethyl-8-(D-ribityl)lumazine => Riboflavin. 2 6,7-Dimethyl-8-(D-ribityl)lumazine <=> Riboflavin + 5-Amino-6-(1-D-ribitylamino)uracil (R00066, EC 2.5.1.9). Catalysed by riboflavin synthase: ribE (CACET_c35200).
Step 8: Riboflavin => FMN. ATP + Riboflavin <=> ADP + FMN (R00549, EC 2.7.1.26). Catalysed by riboflavin kinase / FMN adenylyltransferase: ribF (CACET_c19810).
Step 9: FMN => FAD. ATP + FMN <=> Diphosphate + FAD (R00161, EC 2.7.7.2). Catalysed by riboflavin kinase / FMN adenylyltransferase: ribF.

Thiamine biosynthesis, prokaryotes, AIR (+ DXP/tyrosine) => TMP/TPP (module M00127, partly present)
Step 1: Sulfur-carrier protein => Adenylyl-[sulfur-carrier protein]. Sulfur-carrier protein + ATP <=> Adenylyl-[sulfur-carrier protein] + Diphosphate (R07459, EC 2.7.7.73). Catalysed by sulfur carrier protein ThiS adenylyltransferase: thiF2 (CACET_c37750).
Step 2: Adenylyl-[sulfur-carrier protein] => Thiocarboxy-[sulfur-carrier protein]. [Enzyme]-S-sulfanylcysteine + Adenylyl-[sulfur-carrier protein] + Reduced acceptor <=> AMP + Thiocarboxy-[sulfur-carrier protein] + [Enzyme]-cysteine + Acceptor (R07461, EC 2.8.1.4). Catalysed by tRNA uracil 4-sulfurtransferase: thiI (CACET_c15030).
Step 3: New starting compound: L-Tyrosine => Iminoglycine. L-Tyrosine + S-Adenosyl-L-methionine + Reduced acceptor <=> Iminoglycine + 4-Cresol + 5'-Deoxyadenosine + L-Methionine + Acceptor (R10246, EC 4.1.99.19). Catalysed by 2-iminoacetate synthase: hydG (CACET_c35700), thiH (CACET_c37730).
Step 4: 1-Deoxy-D-xylulose 5-phosphate + Iminoglycine + Thiocarboxy-[sulfur-carrier protein] => 2-[(2R,5Z)-2-Carboxy-4-methylthiazol-5(2H)-ylidene]ethyl phosphate. 1-Deoxy-D-xylulose 5-phosphate + Iminoglycine + Thiocarboxy-[sulfur-carrier protein] <=> 2-[(2R,5Z)-2-Carboxy-4-methylthiazol-5(2H)-ylidene]ethyl phosphate + Sulfur-carrier protein + 2 H2O (R10247, EC 2.8.1.10). Catalysed by thiazole synthase: thiG (CACET_c37740).
Step 5: 2-[(2R,5Z)-2-Carboxy-4-methylthiazol-5(2H)-ylidene]ethyl phosphate <=> 2-(2-Carboxy-4-methylthiazol-5-yl)ethyl phosphate (R09977, EC 5.3.99.10). Catalysed by thiazole tautomerase (transcriptional regulator TenI): thiE2 (CACET_c37710).
Step 6: New starting compound: Aminoimidazole ribotide => 4-Amino-2-methyl-5-(phosphooxymethyl)pyrimidine. Aminoimidazole ribotide + S-Adenosyl-L-methionine <=> 4-Amino-2-methyl-5-(phosphooxymethyl)pyrimidine + 5'-Deoxyadenosine + L-Methionine + Formate + CO (R03472, EC 4.1.99.17). Catalysed by phosphomethylpyrimidine synthase: thiC3 (CACET_c37720).
Step 7: 4-Amino-2-methyl-5-(phosphooxymethyl)pyrimidine => 4-Amino-5-hydroxymethyl-2-methylpyrimidine diphosphate. ATP + 4-Amino-2-methyl-5-(phosphooxymethyl)pyrimidine <=> ADP + 4-Amino-5-hydroxymethyl-2-methylpyrimidine diphosphate (R04509, EC 2.7.4.7). Catalysed by hydroxymethylpyrimidine/phosphomethylpyrimidine kinase: thiD (CACET_c22060).
Step 8: 4-Amino-5-hydroxymethyl-2-methylpyrimidine diphosphate + 2-(2-Carboxy-4-methylthiazol-5-yl)ethyl phosphate => Thiamin monophosphate. 4-Amino-5-hydroxymethyl-2-methylpyrimidine diphosphate + 2-(2-Carboxy-4-methylthiazol-5-yl)ethyl phosphate <=> Thiamin monophosphate + Diphosphate + CO2 (R10712, EC 2.5.1.3). Catalysed by thiamine-phosphate pyrophosphorylase: thiE1 (CACET_c22040).
Step 9: Thiamin monophosphate => Thiamin diphosphate. Reaction R00617. No gene is listed for this step.

Heme biosynthesis, plants and bacteria, glutamate => heme (module M00121, partly present)
Step 1: L-Glutamate => L-Glutamyl-tRNA(Glu). tRNA(Glu) + L-Glutamate + ATP <=> L-Glutamyl-tRNA(Glu) + Diphosphate + AMP (R05578, EC 6.1.1.24). Catalysed by nondiscriminating glutamyl-tRNA synthetase: gltX (CACET_c36470).
Step 2: L-Glutamyl-tRNA(Glu) => (S)-4-Amino-5-oxopentanoate. L-Glutamyl-tRNA(Glu) + NADPH + H+ <=> (S)-4-Amino-5-oxopentanoate + tRNA(Glu) + NADP+ (R04109, EC 1.2.1.70). Catalysed by glutamyl-tRNA reductase: hemA (CACET_c00470).
Step 3: (S)-4-Amino-5-oxopentanoate => 5-Aminolevulinate. 5-Aminolevulinate <=> (S)-4-Amino-5-oxopentanoate (R02272, EC 5.4.3.8). Catalysed by glutamate-1-semialdehyde 2,1-aminomutase: hemL (CACET_c00520).
Step 4: 5-Aminolevulinate => Porphobilinogen. 2 5-Aminolevulinate <=> Porphobilinogen + 2 H2O (R00036, EC 4.2.1.24). Catalysed by porphobilinogen synthase: hemB (CACET_c00510).
Step 5: Porphobilinogen => Hydroxymethylbilane. 4 Porphobilinogen + H2O <=> Hydroxymethylbilane + 4 Ammonia (R00084, EC 2.5.1.61). Catalysed by hydroxymethylbilane synthase: hemC (CACET_c00490).
Step 6: Hydroxymethylbilane => Uroporphyrinogen III. Hydroxymethylbilane <=> Uroporphyrinogen III + H2O (R03165, EC 4.2.1.75). Catalysed by uroporphyrinogen III methyltransferase / synthase: hemD.
Step 7: Uroporphyrinogen III => Coproporphyrinogen III. Uroporphyrinogen III <=> Coproporphyrinogen III + 4 CO2 (R03197, EC 4.1.1.37). Catalysed by uroporphyrinogen decarboxylase: mtbA1 (CACET_c22420), mtbA2 (CACET_c22540).
Step 8: Coproporphyrinogen III => Protoporphyrinogen IX. Reaction R03220 or R06895. No gene is listed for this step.
Step 9: Protoporphyrinogen IX => Protoporphyrin. Protoporphyrinogen IX + 3 Quinone <=> Protoporphyrin + 3 Hydroquinone (R09489, EC 1.3.5.3). Catalysed by menaquinone-dependent protoporphyrinogen oxidase: CACET_c38340.
Step 10: Protoporphyrin => Heme. Reaction R00310. No gene is listed for this step.

Cobalamin biosynthesis, aerobic, uroporphyrinogen III => precorrin 2 => cobyrinate a,c-diamide (module M00925, partly present)
Step 1: Uroporphyrinogen III => Precorrin 2. Reaction R03194 (hemD), as in step 1 of module M00924.
Step 2: Precorrin 2 => Precorrin 3A. S-Adenosyl-L-methionine + Precorrin 2 <=> S-Adenosyl-L-homocysteine + Precorrin 3A + H+ (R03948, EC 2.1.1.130). Catalysed by precorrin-2/cobalt-factor-2 C20-methyltransferase: cbiL.
Step 3: Precorrin 3A => Precorrin 3B. Reaction R05217. No gene is listed for this step.
Step 4: Precorrin 3B => Precorrin 4. S-Adenosyl-L-methionine + Precorrin 3B <=> S-Adenosyl-L-homocysteine + Precorrin 4 (R05180, EC 2.1.1.131). Catalysed by precorrin-3B C17-methyltransferase / cobalt-factor III methyltransferase: cbiH.
Step 5: Precorrin 4 => Precorrin 5. S-Adenosyl-L-methionine + Precorrin 4 <=> S-Adenosyl-L-homocysteine + Precorrin 5 (R05181, EC 2.1.1.133). Catalysed by precorrin-4/cobalt-precorrin-4 C11-methyltransferase: cbiF.
Step 6: Precorrin 5 => Precorrin 6X. Reaction R05219. No gene is listed for this step.
Step 7: Precorrin 6X => Precorrin 6Y. Precorrin 6Y + NADP+ <=> Precorrin 6X + NADPH + H+ (R05150, EC 1.3.1.54). Catalysed by precorrin-6A/cobalt-precorrin-6A reductase: cbiJ.
Step 8: Precorrin 6Y => Precorrin 8X. Reaction R05149. No gene is listed for this step.
Step 9: Precorrin 8X <=> Hydrogenobyrinate (R05177, EC 5.4.99.61). Catalysed by precorrin-8X/cobalt-precorrin-8 methylmutase: cbiC.
Step 10: Hydrogenobyrinate => Hydrogenobyrinate a,c diamide. Hydrogenobyrinate + 2 L-Glutamine + 2 ATP + 2 H2O <=> Hydrogenobyrinate a,c diamide + 2 Orthophosphate + 2 L-Glutamate + 2 ADP (R05224, EC 6.3.5.9). Catalysed by cobyrinic acid a,c-diamide synthase: cobB.
Step 11: Hydrogenobyrinate a,c diamide => Cob(II)yrinate a,c diamide. Reaction R05227. No gene is listed for this step.

Pimeloyl-ACP biosynthesis, BioC-BioH pathway, malonyl-ACP => pimeloyl-ACP (module M00572, partly present)
Step 1: Malonyl-[acyl-carrier protein] => Malonyl-[acp] methyl ester. Reaction R09543. No gene is listed for this step.
Step 2: Malonyl-[acp] methyl ester => 3-Ketoglutaryl-[acp] methyl ester. Malonyl-[acp] methyl ester + Malonyl-[acyl-carrier protein] <=> 3-Ketoglutaryl-[acp] methyl ester + CO2 + Acyl-carrier protein (R10115, EC 2.3.1.179). Catalysed by 3-oxoacyl-[acyl-carrier-protein] synthase II: fabF (CACET_c20610).
Step 3: 3-Ketoglutaryl-[acp] methyl ester => 3-Hydroxyglutaryl-[acp] methyl ester. 3-Ketoglutaryl-[acp] methyl ester + NADPH + H+ <=> 3-Hydroxyglutaryl-[acp] methyl ester + NADP+ (R10116, EC 1.1.1.100). Catalysed by 3-oxoacyl-[acyl-carrier protein] reductase: fabG1 (CACET_c20630).
Step 4: 3-Hydroxyglutaryl-[acp] methyl ester => Enoylglutaryl-[acp] methyl ester. 3-Hydroxyglutaryl-[acp] methyl ester <=> Enoylglutaryl-[acp] methyl ester + H2O (R10117, EC 4.2.1.59). Catalysed by 3-hydroxyacyl-[acyl-carrier-protein] dehydratase: fabZ (CACET_c02340).
Step 5: Enoylglutaryl-[acp] methyl ester => Glutaryl-[acp] methyl ester. Reaction R10118. No gene is listed for this step.
Step 6: Glutaryl-[acp] methyl ester => 3-Ketopimeloyl-[acp] methyl ester. Glutaryl-[acp] methyl ester + Malonyl-[acyl-carrier protein] <=> 3-Ketopimeloyl-[acp] methyl ester + CO2 + Acyl-carrier protein (R10119, EC 2.3.1.179). Catalysed by 3-oxoacyl-[acyl-carrier-protein] synthase II: fabF.
Step 7: 3-Ketopimeloyl-[acp] methyl ester => 3-Hydroxypimeloyl-[acp] methyl ester. 3-Ketopimeloyl-[acp] methyl ester + NADPH + H+ <=> 3-Hydroxypimeloyl-[acp] methyl ester + NADP+ (R10120, EC 1.1.1.100). Catalysed by 3-oxoacyl-[acyl-carrier protein] reductase: fabG1.
Step 8: 3-Hydroxypimeloyl-[acp] methyl ester => Enoylpimeloyl-[acp] methyl ester. 3-Hydroxypimeloyl-[acp] methyl ester <=> Enoylpimeloyl-[acp] methyl ester + H2O (R10121, EC 4.2.1.59). Catalysed by 3-hydroxyacyl-[acyl-carrier-protein] dehydratase: fabZ.
Step 9: Enoylpimeloyl-[acp] methyl ester => Pimeloyl-[acyl-carrier protein] methyl ester. Reaction R10122. No gene is listed for this step.
Step 10: Pimeloyl-[acyl-carrier protein] methyl ester => Pimeloyl-[acyl-carrier protein]. Reaction R09725. No gene is listed for this step.

Molybdenum cofactor biosynthesis, GTP => molybdenum cofactor (module M00880, partly present)
Step 1: GTP => (8S)-3',8-Cyclo-7,8-dihydroguanosine 5'-triphosphate. GTP + S-Adenosyl-L-methionine + Reduced acceptor <=> (8S)-3',8-Cyclo-7,8-dihydroguanosine 5'-triphosphate + 5'-Deoxyadenosine + L-Methionine + Acceptor (R09394, EC 4.1.99.22). Catalysed by GTP 3',8-cyclase: moaA (CACET_c32670).
Step 2: (8S)-3',8-Cyclo-7,8-dihydroguanosine 5'-triphosphate => Precursor Z. (8S)-3',8-Cyclo-7,8-dihydroguanosine 5'-triphosphate + H2O <=> Precursor Z + Diphosphate (R11372, EC 4.6.1.17). Catalysed by cyclic pyranopterin monophosphate synthase: moaC (CACET_c15040).
Step 3: Precursor Z => Molybdopterin. Reaction R09395. No gene is listed for this step.
Step 4: Molybdopterin => Adenylated molybdopterin. ATP + Molybdopterin <=> Diphosphate + Adenylated molybdopterin (R09726, EC 2.7.7.75). Catalysed by molybdopterin adenylyltransferase: mog (CACET_c15050).
Step 5: Adenylated molybdopterin => Molybdoenzyme molybdenum cofactor. Adenylated molybdopterin + Molybdate <=> Molybdoenzyme molybdenum cofactor + AMP + H2O (R09735, EC 2.10.1.1). Catalysed by molybdopterin molybdotransferase: moeA2 (CACET_c04490), moeA3 (CACET_c08510), CACET_c14230, moeA4 (CACET_c14240).

Adenine ribonucleotide biosynthesis, IMP => ADP,ATP (module M00049, partly present)
Step 1: IMP => N6-(1,2-Dicarboxyethyl)-AMP. GTP + IMP + L-Aspartate <=> GDP + Orthophosphate + N6-(1,2-Dicarboxyethyl)-AMP (R01135, EC 6.3.4.4). Catalysed by adenylosuccinate synthase: purA (CACET_c39170).
Step 2: N6-(1,2-Dicarboxyethyl)-AMP => AMP. N6-(1,2-Dicarboxyethyl)-AMP <=> Fumarate + AMP (R01083, EC 4.3.2.2). Catalysed by adenylosuccinate lyase: purB (CACET_c19620).
Step 3: AMP => ADP. ATP + AMP <=> 2 ADP (R00127, EC 2.7.4.3). Catalysed by adenylate kinase: adk (CACET_c36020).
Step 4: ADP => ATP. Reaction R00331. No gene is listed for this step.

Pyrimidine ribonucleotide biosynthesis, UMP => UDP/UTP,CDP/CTP (module M00052, partly present)
Step 1: UMP <=> UDP. ATP + UMP <=> ADP + UDP (R00158, EC 2.7.4.22). Catalysed by uridylate kinase: pyrH (CACET_c19990).
Step 2: UDP <=> UTP. Reaction R00156. No gene is listed for this step.
Step 3: UTP => CTP. ATP + UTP + Ammonia <=> ADP + Orthophosphate + CTP (R00571, EC 6.3.4.2). Catalysed by CTP synthase: pyrG (CACET_c01270). Alternatively: ATP + UTP + L-Glutamine + H2O <=> ADP + Orthophosphate + CTP + L-Glutamate (R00573, EC 6.3.4.2). Catalysed by CTP synthase: pyrG.
Step 4: CTP <=> CDP. Reaction R00570. No gene is listed for this step.

Further reactions
- L-Formylkynurenine => L-Kynurenine. L-Formylkynurenine + H2O <=> Formate + L-Kynurenine (R01959, EC 3.5.1.9). Catalysed by arylformamidase: kynB2 (CACET_c22310).
- 7,8-Dihydroneopterin => 6-(Hydroxymethyl)-7,8-dihydropterin. 7,8-Dihydroneopterin <=> Glycolaldehyde + 6-(Hydroxymethyl)-7,8-dihydropterin (R03504, EC 4.1.2.25). Catalysed by 7,8-dihydroneopterin aldolase/epimerase/oxygenase: folB (CACET_c09230).
- 6-(Hydroxymethyl)-7,8-dihydropterin => Dihydropteroate. 6-(Hydroxymethyl)-7,8-dihydropterin + 4-Aminobenzoate <=> Dihydropteroate + H2O (R03066, EC 2.5.1.15). Catalysed by dihydropteroate synthase: folP (CACET_c09220).
- 6-Hydroxymethyl-7,8-dihydropterin diphosphate => Dihydropteroate. 6-Hydroxymethyl-7,8-dihydropterin diphosphate + 4-Aminobenzoate <=> Diphosphate + Dihydropteroate (R03067, EC 2.5.1.15). Catalysed by dihydropteroate synthase: folP.
- Dihydropteroate => Dihydrofolate. ATP + Dihydropteroate + L-Glutamate <=> ADP + Orthophosphate + Dihydrofolate (R02237, EC 6.3.2.12, 6.3.2.17). Catalysed by dihydrofolate synthase / folylpolyglutamate synthase: folC (CACET_c07790).
- D-Glucose 1-phosphate => UDP-glucose. UTP + D-Glucose 1-phosphate <=> Diphosphate + UDP-glucose (R00289, EC 2.7.7.9). Catalysed by UTP--glucose-1-phosphate uridylyltransferase: galU (CACET_c01670).
- 2-Oxo-3-hydroxy-4-phosphobutanoate <=> O-Phospho-4-hydroxy-L-threonine. O-Phospho-4-hydroxy-L-threonine + 2-Oxoglutarate <=> 2-Oxo-3-hydroxy-4-phosphobutanoate + L-Glutamate (R05085, EC 2.6.1.52). Catalysed by phosphoserine aminotransferase: serC (CACET_c34740).
- 2-Dehydropantoate => (R)-Pantoate. (R)-Pantoate + NADP+ <=> 2-Dehydropantoate + NADPH + H+ (R02472, EC 1.1.1.169). Catalysed by 2-dehydropantoate 2-reductase: CACET_c22710.
- Thiamine => Thiamin diphosphate. ATP + Thiamine <=> AMP + Thiamin diphosphate (R00619, EC 2.7.6.2). Catalysed by thiamine pyrophosphokinase: thiN (CACET_c20810).
- Pimelate => Pimeloyl-CoA. ATP + Pimelate + CoA <=> AMP + Diphosphate + Pimeloyl-CoA (R03209, EC 6.2.1.14). Catalysed by 6-carboxyhexanoate--CoA ligase: bioW (CACET_c13450).
- L-Valine <=> 3-Methyl-2-oxobutanoic acid. L-Valine + 2-Oxoglutarate <=> 3-Methyl-2-oxobutanoic acid + L-Glutamate (R01214, EC 2.6.1.42). Catalysed by branched-chain amino acid aminotransferase: CACET_c02970, pabC2 (CACET_c09200), ilvE (CACET_c37800).
- 8-Amino-7-(carboxyamino)nonanoate => Dethiobiotin. 8-Amino-7-(carboxyamino)nonanoate + ATP <=> Dethiobiotin + ADP + Orthophosphate (R12934, EC 6.3.3.3). Catalysed by dethiobiotin synthetase: bioD.
- L-Glutamate => gamma-L-Glutamyl-L-cysteine. ATP + L-Glutamate + L-Cysteine <=> ADP + Orthophosphate + gamma-L-Glutamyl-L-cysteine (R00894, EC 6.3.2.2). Catalysed by glutamate---cysteine ligase: CACET_c37350.
- Chorismate => 4-Amino-4-deoxychorismate. Chorismate + L-Glutamine <=> 4-Amino-4-deoxychorismate + L-Glutamate (R01716, EC 2.6.1.85). Catalysed by para-aminobenzoate synthetase component II: trpG (CACET_c09180); para-aminobenzoate synthetase component I: pabB (CACET_c09190).
- Phylloquinone => Phylloquinol. Phylloquinone + NADH + H+ <=> Phylloquinol + NAD+ (R03816, EC 1.6.5.2). Catalysed by NAD(P)H dehydrogenase (quinone): CACET_c22860.
- GTP => 7,8-Dihydroneopterin 3'-triphosphate. GTP + H2O <=> 7,8-Dihydroneopterin 3'-triphosphate + Formate (R00424, EC 3.5.4.16). Catalysed by GTP cyclohydrolase IA: folE (CACET_c09210).
- 7,8-Dihydroneopterin 3'-triphosphate => 6-Pyruvoyltetrahydropterin. 7,8-Dihydroneopterin 3'-triphosphate <=> 6-Pyruvoyltetrahydropterin + Triphosphate (R04286, EC 4.2.3.12). Catalysed by 6-pyruvoyltetrahydropterin/6-carboxytetrahydropterin synthase: queD (CACET_c29240).
- 4-Methyl-5-(2-phosphooxyethyl)thiazole + 4-Amino-5-hydroxymethyl-2-methylpyrimidine diphosphate => Thiamin monophosphate. 4-Amino-5-hydroxymethyl-2-methylpyrimidine diphosphate + 4-Methyl-5-(2-phosphooxyethyl)thiazole <=> Diphosphate + Thiamin monophosphate (R03223, EC 2.5.1.3). Catalysed by thiamine-phosphate pyrophosphorylase: thiE1.
- Menaquinone => Menaquinol. Menaquinone + H+ + NADH <=> Menaquinol + NAD+ (R02964, EC 1.6.5.2). Catalysed by NAD(P)H dehydrogenase (quinone): CACET_c22860.
- NAD+ => NADP+. ATP + NAD+ <=> ADP + NADP+ (R00104, EC 2.7.1.23). Catalysed by NAD+ kinase: CACET_c14160.
- 6-Hydroxymethyl-7,8-dihydropterin diphosphate => N-[(7,8-Dihydropterin-6-yl)methyl]-4-(beta-D-ribofuranosyl)aniline 5'-phosphate. 6-Hydroxymethyl-7,8-dihydropterin diphosphate + 4-(beta-D-Ribofuranosyl)aniline 5'-phosphate <=> N-[(7,8-Dihydropterin-6-yl)methyl]-4-(beta-D-ribofuranosyl)aniline 5'-phosphate + Diphosphate (R10339, EC 2.5.1.105). Catalysed by 7,8-dihydropterin-6-yl-methyl-4-(beta-D-ribofuranosyl)aminobenzene 5'-phosphate synthase: CACET_c35540.
- Tetrahydrofolate <=> THF-L-glutamate. ATP + Tetrahydrofolate + L-Glutamate <=> ADP + Orthophosphate + THF-L-glutamate (R00942, EC 6.3.2.17). Catalysed by dihydrofolate synthase / folylpolyglutamate synthase: folC.
- 4-Amino-5-hydroxymethyl-2-methylpyrimidine => 4-Amino-2-methyl-5-(phosphooxymethyl)pyrimidine. ATP + 4-Amino-5-hydroxymethyl-2-methylpyrimidine <=> ADP + 4-Amino-2-methyl-5-(phosphooxymethyl)pyrimidine (R03471, EC 2.7.1.49). Catalysed by hydroxymethylpyrimidine/phosphomethylpyrimidine kinase: thiD.
- Enzyme N6-(dihydrolipoyl)lysine <=> Enzyme N6-(lipoyl)lysine. Enzyme N6-(dihydrolipoyl)lysine + NAD+ <=> Enzyme N6-(lipoyl)lysine + NADH + H+ (R07618, EC 1.8.1.4). Catalysed by dihydrolipoyl dehydrogenase: pdhD (CACET_c05010), lpdA (CACET_c10270).
- L-Methionine => S-Adenosyl-L-methionine. Orthophosphate + Diphosphate + S-Adenosyl-L-methionine <=> ATP + L-Methionine + H2O (R00177, EC 2.5.1.6). Catalysed by S-adenosylmethionine synthetase: metK (CACET_c02460).
- Nicotinate => Nicotinate D-ribonucleotide. Nicotinate D-ribonucleotide + Diphosphate + ADP + Orthophosphate <=> Nicotinate + 5-Phospho-alpha-D-ribose 1-diphosphate + ATP + H2O + H+ (R01724, EC 6.3.4.21). Catalysed by nicotinate phosphoribosyltransferase: pncB (CACET_c00800).
- Cob(I)alamin => Cobamide coenzyme. ATP + Cob(I)alamin <=> Triphosphate + Cobamide coenzyme (R01492, EC 2.5.1.154, 2.5.1.17). Catalysed by cob(I)alamin adenosyltransferase: yvqK; ethanolamine utilization cobalamin adenosyltransferase: eutT (CACET_c04040); cob(I)alamin adenosyltransferase: cobO.
- L-Cysteine => [Enzyme]-S-sulfanylcysteine. [Enzyme]-cysteine + L-Cysteine <=> [Enzyme]-S-sulfanylcysteine + L-Alanine (R07460, EC 2.8.1.7). Catalysed by cysteine desulfurase: iscS (CACET_c15020), nifS (CACET_c17850).
- THF-polyglutamate <=> THF-polyglutamate. ATP + THF-polyglutamate(n) + L-Glutamate <=> ADP + Orthophosphate + THF-polyglutamate(n+1) (R04241, EC 6.3.2.17). Catalysed by dihydrofolate synthase / folylpolyglutamate synthase: folC.

Other genes on the map
- folK (CACET_c09240): 2-amino-4-hydroxy-6-hydroxymethyldihydropteridine pyrophosphokinase FolK [K00950; EC 2.7.6.3]

Modules complete in this genome
- De novo pyrimidine biosynthesis, glutamine (+ PRPP) => UMP (M00051)
- C1-unit interconversion, prokaryotes (M00140)
- NAD biosynthesis, aspartate => quinolinate => NAD (M00115)
- Coenzyme A biosynthesis, pantothenate => CoA (M00120)
- Cobalamin biosynthesis, cobyrinate a,c-diamide => cobalamin (M00122)
- Biotin biosynthesis, pimeloyl-ACP/CoA => biotin (M00123)
- Biotin biosynthesis, BioW pathway, pimelate => pimeloyl-CoA => biotin (M00577)
- Heme biosynthesis, archaea, siroheme => heme (M00847)
- Lipoic acid biosynthesis, plants and bacteria, octanoyl-ACP => dihydrolipoyl-E2/H (M00881)
- Cobalamin biosynthesis, anaerobic, uroporphyrinogen III => sirohydrochlorin => cobyrinate a,c-diamide (M00924)
